AGORA2 Escherichia coli MP021552 7: Aminobenzoate degradation
Organism: Escherichia coli MP021552 7
7 reactions and 8 genes.

reaction | equation | compartment | EC | gene rule | PMID
4HBALDDH: 4 Hydroxybenzaldehyde NADP oxidoreductase | 4-Hydroxybenzaldehyde (iJN746) + H2O + NADP+ → 4-hydroxybenzoate + 2 H+ + NADPH | cytosol | - | WP_001679477.1 | -
4HBZCL: 4 hydroxybenzoate carboxy lyase phenol forming | 4-hydroxybenzoate + H+ ⇌ CO2 + Phenol | cytosol | - | ECMP0215527_RS26640 | -
4NTPPH2: 4-Nitrophenyl phosphate phosphohydrolase | 4-nitrophenyl phosphate(2-) + H2O → H+ + phosphate + 4-Hydroxynitrobenzene, p-Nitrophenol | cytosol | 3.1.3.1, 3.1.3.2, 3.1.3.41 | (WP_001356231.1 or ECMP0215527_RS05230) or WP_000114234.1 | -
AAT: ATP:anthranilate N-adenylyltransferase | anthranilate + ATP ⇌ N-Adenylylanthranilate + Diphosphate | cytosol | - | ECMP0215527_RS04025 | -
ABZOOR: 4-aminobenzoate,NADPH:oxygen oxidoreductase (1-hydroxylating, decarboxylating) | 4-Aminobenzoate + 2 H+ + NADPH + O2 → 4-Aminophenol + CO2 + H2O + NADP+ | cytosol | - | ECMP0215527_RS27885 | -
ABZOR: 4-aminobenzoate,NADH:oxygen oxidoreductase (1-hydroxylating, decarboxylating) | 4-Aminobenzoate + 2 H+ + NADH + O2 → 4-Aminophenol + CO2 + H2O + NAD+ | cytosol | - | ECMP0215527_RS27885 | -
BZAMAH: Acylamide aminohydrolase | Benzamide + H2O → benzoate + Ammonium | cytosol | 3.5.1.4 | ECMP0215527_RS04315 | -

Genes: WP_001679477.1, ECMP0215527_RS26640, WP_001356231.1, ECMP0215527_RS05230, WP_000114234.1, ECMP0215527_RS04025, ECMP0215527_RS27885, ECMP0215527_RS04315